AGORA2 Salmonella enterica subsp enterica serovar Montevideo str SARB31: genome-scale metabolic model of Salmonella enterica subsp enterica serovar Montevideo str SARB31 (version 2.01)
AGORA2 reconstructs the metabolism of human-associated microbes: drafts from KBase/ModelSEED refined with the DEMETER pipeline (Heinken et al. 2023, PMID 36658342).

The model has 3522 reactions, 3126 metabolites and 1417 genes. Metabolites by compartment: cytosol 2060, extracellular space 533, periplasm 533.

Subsystems (reactions, genes):
- Transport, periplasmatic: 1088, 0
- Exchange/demand reaction: 551, 112
- Glycerophospholipid metabolism: 204, 65
- Drug metabolism: 183, 4
- Fatty acid synthesis: 131, 11
- Nucleotide interconversion: 86, 73
- Xenobiotics metabolism: 50, 41
- Arginine and proline metabolism: 46, 69
- Cell wall biosynthesis: 38, 37
- Glycolysis/gluconeogenesis: 37, 60
- Vitamin B12 metabolism: 36, 30
- Valine, leucine, and isoleucine metabolism: 34, 37
- Pyruvate metabolism: 34, 64
- Reactions with no subsystem: 34, 23
- Pentose phosphate pathway: 32, 47
- Pentose and glucuronate interconversions: 30, 54
- Lipopolysaccharide biosynthesis: 30, 32
- Methionine and cysteine metabolism: 29, 38
- Fructose and mannose metabolism: 29, 58
- Folate metabolism: 28, 30
- Ubiquinone and other terpenoid-quinone biosynthesis: 24, 19
- Tyrosine metabolism: 23, 33
- Citric acid cycle: 23, 38
- Starch and sucrose metabolism: 23, 27
- Pyrimidine synthesis: 23, 21
- Flavonoid, isoflavonoid, and polyphenol metabolism: 22, 21
- NAD metabolism: 22, 31
- Lysine metabolism: 21, 25
- Glycine, serine, alanine, and threonine metabolism: 21, 36
- Fatty acid oxidation: 21, 20
- Biotin metabolism: 19, 13
- Aminosugar metabolism: 19, 29
- Histidine metabolism: 19, 26
- Terpenoid backbone biosynthesis: 19, 18
- Miscellaneous: 18, 29
- Peptide metabolism: 18, 9
- Phenylalanine metabolism: 18, 30
- Purine catabolism: 17, 22
- Propanoate metabolism: 16, 36
- Pyrimidine catabolism: 16, 21
- Tryptophan metabolism: 16, 27
- Vitamin B6 metabolism: 15, 22
- Vitamin B2 metabolism: 15, 18
- Thiamine metabolism: 15, 22
- CoA synthesis: 13, 13
- Glyoxylate and dicarboxylate metabolism: 13, 35
- Glutathione metabolism: 13, 24
- Sulfur metabolism: 13, 21
- Purine synthesis: 13, 14
- Glutamate metabolism: 12, 18
- Alanine and aspartate metabolism: 12, 20
- Galactose metabolism: 12, 19
- Inositol phosphate metabolism: 12, 13
- Sphingolipid metabolism: 10, 8
- Beta-alanine metabolism: 9, 18
- Butanoate metabolism: 9, 10
- Aminobenzoate degradation: 9, 10
- Heme synthesis: 9, 11
- Ascorbate and aldarate metabolism: 8, 12
- Urea cycle: 8, 20
- N-glycan degradation: 8, 9
- Others: 7, 10
- Plant polysaccharide degradation: 6, 4
- Nucleotide sugar metabolism: 6, 10
- Unassigned: 6, 16
- Methane metabolism: 5, 6
- Cholesterol metabolism: 5, 7
- O-glycan degradation: 5, 4
- Naphthalene degradation: 5, 3
- Toluene degradation: 4, 4
- Nucleotide salvage pathway: 4, 6
- Phenylpropanoid biosynthesis: 4, 2
- Steroid metabolism: 4, 6
- Squalene and cholesterol synthesis: 4, 7
- Geraniol degradation: 4, 9
- Nitrogen metabolism: 4, 4
- Vitamin A metabolism: 4, 9
- Zeatin biosynthesis: 3, 3
- Xylene degradation: 3, 2
- Fluorobenzoate degradation: 3, 1
- Tetrahydrobiopterin metabolism: 3, 2
- Bile acid metabolism: 3, 2
- Fatty acid biosynthesis: 3, 2
- Taurine and hypotaurine metabolism: 3, 7
- Selenoamino acid metabolism: 3, 5
- ROS detoxification: 3, 8
- Polycyclic aromatic hydrocarbon degradation: 2, 1
- Chlorocyclohexane and chlorobenzene degradation: 2, 1
- Atrazine degradation: 2, 2
- Benzoate degradation: 2, 2
- Oxidative phosphorylation: 2, 4
- Biosynthesis of siderophore group nonribosomal peptides: 2, 3
- Nicotine degradation: 2, 2
- Primary amine metabolism: 2, 1
- tRNA Charging: 2, 3
- Histone phosphorylation: 2, 5
- Limonene and pinene degradation: 2, 3
- CoA catabolism: 2, 3
- Carbon fixation pathways in prokaryotes: 1, 4
- alpha-Linolenic acid metabolism: 1, 1
- Glycine, serine and threonine metabolism: 1, 1
- Phosphonate and phosphinate metabolism: 1, 1
- Transport, extracellular: 1, 0
- C5-branched dibasic acid metabolism: 1, 2
- Inorganic ion metabolism: 1, 1
- Arachidonic acid metabolism: 1, 2
- Alkaloid synthesis: 1, 1
- D-Arginine and D-ornithine metabolism: 1, 2
- Oxalate metabolism: 1, 2
- Cyanoamino acid metabolism: 1, 2
- Aminophosphonate metabolism: 1, 2
- Lipoate metabolism: 1, 2
- Phosphatidylinositol phosphate metabolism: 1, 1
- Carbon fixation in photosynthetic organisms: 1, 1
- Isoquinoline alkaloid biosynthesis: 1, 1
- Bile acid synthesis: 1, 5